MAGs_co_8030 (ParkinsonLab/ChickenGIT_modeling): glyoxylate assimilation
Organism: an organism or community that the file does not name
3 reactions and 2 genes.

1. Acetyl-CoA carbon-dioxide ligase, EC 2.1.3.15
   Acetyl-CoA + carboxybiotin => Malonyl-CoA + BIOT  (cytosol)
   Genes: MAGs_co_8030_fna23_13988_12612

2. biotin-carboxyl-carrier-protein:carbon-dioxide ligase (ADP-forming), EC 6.3.4.14
   ATP + H2CO3 + Holo-[carboxylase] => H+ + ADP + Phosphate + Carboxybiotin-carboxyl-carrier protein  (cytosol)
   Genes: MAGs_co_8030_fna23_13976_12570
   KEGG R04385; MetaNetX MNXR96330

3. Acetyl-CoA:carbon-dioxide ligase (ADP-forming), EC 2.1.3.15
   Acetyl-CoA + Carboxybiotin-carboxyl-carrier protein => Malonyl-CoA + Holo-[carboxylase]  (cytosol)
   Genes: MAGs_co_8030_fna23_13988_12612
   KEGG R04386; MetaNetX MNXR95220